One subsystem of AGORA2 Bacillus cereus Rock4 18, a genome-scale metabolic model of Bacillus cereus Rock4 18, version 2.01: 5 reactions and 8 genes.

reaction | equation | compartment | EC | gene rule | PMID
Dimethylallyltranstransferase | Dimethylallyl diphosphate + Isopentenyl diphosphate → Geranyl diphosphate + Diphosphate | cytosol | 2.5.1.1 | unknown gene and BCERE0024_RS19350 and unknown genes | -
Geranyltranstransferase | Geranyl diphosphate + Isopentenyl diphosphate → Farnesyl diphosphate + Diphosphate | cytosol | 2.5.1.10 | (unknown gene and BCERE0024_RS19350 and unknown genes or BCERE0024_RS19350 | -
Farnesyltranstransferase | Farnesyl diphosphate + Isopentenyl diphosphate → 2-trans,6-trans,10-trans-geranylgeranyl diphosphate(3-) + Diphosphate | cytosol | 2.5.1.29 | (WP_000776089.1 or BCERE0024_RS07795) or BCERE0024_RS07805 | -
Farnesyltranstransferase (Trans, Trans, Cis-Geranylgeranyl Diphosphate-Generating) | Farnesyl diphosphate + Isopentenyl diphosphate → Diphosphate + trans,trans,cis-Geranylgeranyl diphosphate | cytosol | 2.5.1.- | BCERE0024_RS17590 | -
Squalene epoxidase (nad[c]) | H+ + NADH + O2 + squalene → (S)-2,3-epoxysqualene + H2O + NAD+ | cytosol | - | WP_000094052.1 or WP_000082676.1 or WP_000746517.1 | -

Genes: BCERE0024_RS19350, WP_000776089.1, BCERE0024_RS07795, BCERE0024_RS07805, BCERE0024_RS17590, WP_000094052.1, WP_000082676.1, WP_000746517.1

Subsystem: Cholesterol metabolism